Pathway: Fatty acid metabolism - Corynebacterium aurimucosum
KEGG pathway car01212
Organism: Corynebacterium aurimucosum (Prokaryotes > Bacteria > Actinomycetota > Corynebacterium)
The steps and any description are KEGG's general ones. This genome's genes are matched to them by orthology.
Class: Pathway map

Fatty acid biosynthesis, elongation (module M00083, complete in this genome)
1) Acetyl-[acyl-carrier protein] + Malonyl-[acyl-carrier protein] => Acetoacetyl-[acp]. Acetyl-[acyl-carrier protein] + Malonyl-[acyl-carrier protein] <=> Acetoacetyl-[acp] + CO2 + Acyl-carrier protein (R04355, EC 2.3.1.-). Catalysed by fatty acid synthase, bacteria type: fas-IB (cauri_0280), fas-IA (cauri_2079).
2) Acetoacetyl-[acp] => (3R)-3-Hydroxybutanoyl-[acyl-carrier protein]. (3R)-3-Hydroxybutanoyl-[acyl-carrier protein] + NADP+ <=> Acetoacetyl-[acp] + NADPH + H+ (R04533, EC 1.1.1.100, 2.3.1.-). Catalysed by 3-oxoacyl-[acyl-carrier protein] reductase: fabG1 (cauri_1888), fabG2 (cauri_2167); fatty acid synthase, bacteria type: fas-IB, fas-IA.
3) (3R)-3-Hydroxybutanoyl-[acyl-carrier protein] => But-2-enoyl-[acyl-carrier protein]. (3R)-3-Hydroxybutanoyl-[acyl-carrier protein] <=> But-2-enoyl-[acyl-carrier protein] + H2O (R04428, EC 2.3.1.-). Catalysed by fatty acid synthase, bacteria type: fas-IB, fas-IA.
4) But-2-enoyl-[acyl-carrier protein] => Butyryl-[acp]. Butyryl-[acp] + NAD+ <=> But-2-enoyl-[acyl-carrier protein] + NADH + H+ (R04429, EC 2.3.1.-). Catalysed by fatty acid synthase, bacteria type: fas-IB, fas-IA.
5) Butyryl-[acp] + Malonyl-[acyl-carrier protein] => 3-Oxohexanoyl-[acp]. Butyryl-[acp] + Malonyl-[acyl-carrier protein] <=> 3-Oxohexanoyl-[acp] + CO2 + Acyl-carrier protein (R04952, EC 2.3.1.-). Catalysed by fatty acid synthase, bacteria type: fas-IB, fas-IA.
6) 3-Oxohexanoyl-[acp] => (3R)-3-Hydroxyhexanoyl-[acyl-carrier protein]. (3R)-3-Hydroxyhexanoyl-[acyl-carrier protein] + NADP+ <=> 3-Oxohexanoyl-[acp] + NADPH + H+ (R04953, EC 1.1.1.100, 2.3.1.-). Catalysed by 3-oxoacyl-[acyl-carrier protein] reductase: fabG1, fabG2; fatty acid synthase, bacteria type: fas-IB, fas-IA.
7) (3R)-3-Hydroxyhexanoyl-[acyl-carrier protein] => trans-Hex-2-enoyl-[acp]. (3R)-3-Hydroxyhexanoyl-[acyl-carrier protein] <=> trans-Hex-2-enoyl-[acp] + H2O (R04954, EC 2.3.1.-). Catalysed by fatty acid synthase, bacteria type: fas-IB, fas-IA.
8) trans-Hex-2-enoyl-[acp] => Hexanoyl-[acp]. Hexanoyl-[acp] + NAD+ <=> trans-Hex-2-enoyl-[acp] + NADH + H+ (R04955, EC 2.3.1.-). Catalysed by fatty acid synthase, bacteria type: fas-IB, fas-IA.
9) Hexanoyl-[acp] + Malonyl-[acyl-carrier protein] => 3-Oxooctanoyl-[acp]. Hexanoyl-[acp] + Malonyl-[acyl-carrier protein] <=> 3-Oxooctanoyl-[acp] + CO2 + Acyl-carrier protein (R04957, EC 2.3.1.-). Catalysed by fatty acid synthase, bacteria type: fas-IB, fas-IA.
10) 3-Oxooctanoyl-[acp] => (3R)-3-Hydroxyoctanoyl-[acyl-carrier protein]. (3R)-3-Hydroxyoctanoyl-[acyl-carrier protein] + NADP+ <=> 3-Oxooctanoyl-[acp] + NADPH + H+ (R04536, EC 1.1.1.100, 2.3.1.-). Catalysed by 3-oxoacyl-[acyl-carrier protein] reductase: fabG1, fabG2; fatty acid synthase, bacteria type: fas-IB, fas-IA.
11) (3R)-3-Hydroxyoctanoyl-[acyl-carrier protein] => trans-Oct-2-enoyl-[acp]. (3R)-3-Hydroxyoctanoyl-[acyl-carrier protein] <=> trans-Oct-2-enoyl-[acp] + H2O (R04537, EC 2.3.1.-). Catalysed by fatty acid synthase, bacteria type: fas-IB, fas-IA.
12) trans-Oct-2-enoyl-[acp] => Octanoyl-[acp]. Octanoyl-[acp] + NAD+ <=> trans-Oct-2-enoyl-[acp] + NADH + H+ (R04958, EC 2.3.1.-). Catalysed by fatty acid synthase, bacteria type: fas-IB, fas-IA.
13) Octanoyl-[acp] + Malonyl-[acyl-carrier protein] => 3-Oxodecanoyl-[acp]. Octanoyl-[acp] + Malonyl-[acyl-carrier protein] <=> 3-Oxodecanoyl-[acp] + CO2 + Acyl-carrier protein (R04960, EC 2.3.1.-). Catalysed by fatty acid synthase, bacteria type: fas-IB, fas-IA.
14) 3-Oxodecanoyl-[acp] => (3R)-3-Hydroxydecanoyl-[acyl-carrier protein]. (3R)-3-Hydroxydecanoyl-[acyl-carrier protein] + NADP+ <=> 3-Oxodecanoyl-[acp] + NADPH (R04534, EC 1.1.1.100, 2.3.1.-). Catalysed by 3-oxoacyl-[acyl-carrier protein] reductase: fabG1, fabG2; fatty acid synthase, bacteria type: fas-IB, fas-IA.
15) (3R)-3-Hydroxydecanoyl-[acyl-carrier protein] => trans-Dec-2-enoyl-[acp]. (3R)-3-Hydroxydecanoyl-[acyl-carrier protein] <=> trans-Dec-2-enoyl-[acp] + H2O (R04535, EC 2.3.1.-). Catalysed by fatty acid synthase, bacteria type: fas-IB, fas-IA.
16) trans-Dec-2-enoyl-[acp] => Decanoyl-[acp]. Decanoyl-[acp] + NAD+ <=> trans-Dec-2-enoyl-[acp] + NADH + H+ (R04961, EC 2.3.1.-). Catalysed by fatty acid synthase, bacteria type: fas-IB, fas-IA.
17) Decanoyl-[acp] + Malonyl-[acyl-carrier protein] => 3-Oxododecanoyl-[acp]. Decanoyl-[acp] + Malonyl-[acyl-carrier protein] <=> 3-Oxododecanoyl-[acp] + CO2 + Acyl-carrier protein (R04963, EC 2.3.1.-). Catalysed by fatty acid synthase, bacteria type: fas-IB, fas-IA.
18) 3-Oxododecanoyl-[acp] => (3R)-3-Hydroxydodecanoyl-[acyl-carrier protein]. (3R)-3-Hydroxydodecanoyl-[acyl-carrier protein] + NADP+ <=> 3-Oxododecanoyl-[acp] + NADPH + H+ (R04964, EC 1.1.1.100, 2.3.1.-). Catalysed by 3-oxoacyl-[acyl-carrier protein] reductase: fabG1, fabG2; fatty acid synthase, bacteria type: fas-IB, fas-IA.
19) (3R)-3-Hydroxydodecanoyl-[acyl-carrier protein] => trans-Dodec-2-enoyl-[acp]. (3R)-3-Hydroxydodecanoyl-[acyl-carrier protein] <=> trans-Dodec-2-enoyl-[acp] + H2O (R04965, EC 2.3.1.-). Catalysed by fatty acid synthase, bacteria type: fas-IB, fas-IA.
20) trans-Dodec-2-enoyl-[acp] => Dodecanoyl-[acyl-carrier protein]. Dodecanoyl-[acyl-carrier protein] + NAD+ <=> trans-Dodec-2-enoyl-[acp] + NADH + H+ (R04724, EC 2.3.1.-). Catalysed by fatty acid synthase, bacteria type: fas-IB, fas-IA.
21) Dodecanoyl-[acyl-carrier protein] + Malonyl-[acyl-carrier protein] => 3-Oxotetradecanoyl-[acp]. Dodecanoyl-[acyl-carrier protein] + Malonyl-[acyl-carrier protein] <=> 3-Oxotetradecanoyl-[acp] + CO2 + Acyl-carrier protein (R04726, EC 2.3.1.-). Catalysed by fatty acid synthase, bacteria type: fas-IB, fas-IA.
22) 3-Oxotetradecanoyl-[acp] => (3R)-3-Hydroxytetradecanoyl-[acyl-carrier protein]. (3R)-3-Hydroxytetradecanoyl-[acyl-carrier protein] + NADP+ <=> 3-Oxotetradecanoyl-[acp] + NADPH + H+ (R04566, EC 1.1.1.100, 2.3.1.-). Catalysed by 3-oxoacyl-[acyl-carrier protein] reductase: fabG1, fabG2; fatty acid synthase, bacteria type: fas-IB, fas-IA.
23) (3R)-3-Hydroxytetradecanoyl-[acyl-carrier protein] => trans-Tetradec-2-enoyl-[acp]. (3R)-3-Hydroxytetradecanoyl-[acyl-carrier protein] <=> trans-Tetradec-2-enoyl-[acp] + H2O (R04568, EC 2.3.1.-). Catalysed by fatty acid synthase, bacteria type: fas-IB, fas-IA.
24) trans-Tetradec-2-enoyl-[acp] => Tetradecanoyl-[acp]. Tetradecanoyl-[acp] + NAD+ <=> trans-Tetradec-2-enoyl-[acp] + NADH + H+ (R04966, EC 2.3.1.-). Catalysed by fatty acid synthase, bacteria type: fas-IB, fas-IA.
25) Tetradecanoyl-[acp] + Malonyl-[acyl-carrier protein] => 3-Oxohexadecanoyl-[acp]. Tetradecanoyl-[acp] + Malonyl-[acyl-carrier protein] <=> 3-Oxohexadecanoyl-[acp] + CO2 + Acyl-carrier protein (R04968, EC 2.3.1.-). Catalysed by fatty acid synthase, bacteria type: fas-IB, fas-IA.
26) 3-Oxohexadecanoyl-[acp] => (3R)-3-Hydroxypalmitoyl-[acyl-carrier protein]. (3R)-3-Hydroxypalmitoyl-[acyl-carrier protein] + NADP+ <=> 3-Oxohexadecanoyl-[acp] + NADPH + H+ (R04543, EC 1.1.1.100, 2.3.1.-). Catalysed by 3-oxoacyl-[acyl-carrier protein] reductase: fabG1, fabG2; fatty acid synthase, bacteria type: fas-IB, fas-IA.
27) (3R)-3-Hydroxypalmitoyl-[acyl-carrier protein] => trans-Hexadec-2-enoyl-[acp]. (3R)-3-Hydroxypalmitoyl-[acyl-carrier protein] <=> trans-Hexadec-2-enoyl-[acp] + H2O (R04544, EC 2.3.1.-). Catalysed by fatty acid synthase, bacteria type: fas-IB, fas-IA.
28) trans-Hexadec-2-enoyl-[acp] => Hexadecanoyl-[acp]. Hexadecanoyl-[acp] + NAD+ <=> trans-Hexadec-2-enoyl-[acp] + NADH + H+ (R04969, EC 2.3.1.-). Catalysed by fatty acid synthase, bacteria type: fas-IB, fas-IA.

beta-Oxidation (module M00087, partly present)
1) Palmitoyl-CoA => trans-Hexadec-2-enoyl-CoA. Palmitoyl-CoA + FAD <=> trans-Hexadec-2-enoyl-CoA + FADH2 (R01279, EC 1.3.3.6). Catalysed by acyl-CoA oxidase: acx (cauri_2169).
2) trans-Hexadec-2-enoyl-CoA <=> (S)-3-Hydroxyhexadecanoyl-CoA. (S)-3-Hydroxyhexadecanoyl-CoA <=> trans-Hexadec-2-enoyl-CoA + H2O (R04738, EC 4.2.1.17). Catalysed by enoyl-CoA hydratase: echA1 (cauri_0870).
3) (S)-3-Hydroxyhexadecanoyl-CoA <=> 3-Oxopalmitoyl-CoA. (S)-3-Hydroxyhexadecanoyl-CoA + NAD+ <=> 3-Oxopalmitoyl-CoA + NADH + H+ (R04737, EC 1.1.1.35). Catalysed by 3-hydroxyacyl-CoA dehydrogenase: fadB (cauri_0585).
4) 3-Oxopalmitoyl-CoA <=> Tetradecanoyl-CoA + Acetyl-CoA. Reaction R03991. No gene is listed for this step.
5) Tetradecanoyl-CoA => trans-Tetradec-2-enoyl-CoA. Tetradecanoyl-CoA + FAD <=> trans-Tetradec-2-enoyl-CoA + FADH2 (R03990, EC 1.3.3.6). Catalysed by acyl-CoA oxidase: acx.
6) trans-Tetradec-2-enoyl-CoA <=> (S)-3-Hydroxytetradecanoyl-CoA. (S)-3-Hydroxytetradecanoyl-CoA <=> trans-Tetradec-2-enoyl-CoA + H2O (R04740, EC 4.2.1.17). Catalysed by enoyl-CoA hydratase: echA1.
7) (S)-3-Hydroxytetradecanoyl-CoA <=> 3-Oxotetradecanoyl-CoA. (S)-3-Hydroxytetradecanoyl-CoA + NAD+ <=> 3-Oxotetradecanoyl-CoA + NADH (R04739, EC 1.1.1.35). Catalysed by 3-hydroxyacyl-CoA dehydrogenase: fadB.
8) 3-Oxotetradecanoyl-CoA <=> Lauroyl-CoA + Acetyl-CoA. Reaction R03858. No gene is listed for this step.
9) Lauroyl-CoA => 2-trans-Dodecenoyl-CoA. Lauroyl-CoA + FAD <=> 2-trans-Dodecenoyl-CoA + FADH2 (R03857, EC 1.3.3.6). Catalysed by acyl-CoA oxidase: acx.
10) 2-trans-Dodecenoyl-CoA <=> (S)-3-Hydroxydodecanoyl-CoA. (S)-3-Hydroxydodecanoyl-CoA <=> 2-trans-Dodecenoyl-CoA + H2O (R04170, EC 4.2.1.17). Catalysed by enoyl-CoA hydratase: echA1.
11) (S)-3-Hydroxydodecanoyl-CoA <=> 3-Oxododecanoyl-CoA. (S)-3-Hydroxydodecanoyl-CoA + NAD+ <=> 3-Oxododecanoyl-CoA + NADH + H+ (R04741, EC 1.1.1.35). Catalysed by 3-hydroxyacyl-CoA dehydrogenase: fadB.
12) 3-Oxododecanoyl-CoA <=> Decanoyl-CoA + Acetyl-CoA. Reaction R04742. No gene is listed for this step.
13) Decanoyl-CoA => trans-Dec-2-enoyl-CoA. Decanoyl-CoA + FAD <=> trans-Dec-2-enoyl-CoA + FADH2 (R04754, EC 1.3.3.6). Catalysed by acyl-CoA oxidase: acx.
14) trans-Dec-2-enoyl-CoA <=> (S)-Hydroxydecanoyl-CoA. (S)-Hydroxydecanoyl-CoA <=> trans-Dec-2-enoyl-CoA + H2O (R04744, EC 4.2.1.17). Catalysed by enoyl-CoA hydratase: echA1.
15) (S)-Hydroxydecanoyl-CoA <=> 3-Oxodecanoyl-CoA. (S)-Hydroxydecanoyl-CoA + NAD+ <=> 3-Oxodecanoyl-CoA + NADH + H+ (R04743, EC 1.1.1.35). Catalysed by 3-hydroxyacyl-CoA dehydrogenase: fadB.
16) 3-Oxodecanoyl-CoA <=> Octanoyl-CoA + Acetyl-CoA. Reaction R03778. No gene is listed for this step.
17) Octanoyl-CoA => trans-Oct-2-enoyl-CoA. Octanoyl-CoA + FAD <=> trans-Oct-2-enoyl-CoA + FADH2 (R03777, EC 1.3.3.6). Catalysed by acyl-CoA oxidase: acx.
18) trans-Oct-2-enoyl-CoA <=> (S)-3-Hydroxyoctanoyl-CoA. (S)-3-Hydroxyoctanoyl-CoA <=> trans-Oct-2-enoyl-CoA + H2O (R04746, EC 4.2.1.17). Catalysed by enoyl-CoA hydratase: echA1.
19) (S)-3-Hydroxyoctanoyl-CoA <=> 3-Oxooctanoyl-CoA. (S)-3-Hydroxyoctanoyl-CoA + NAD+ <=> 3-Oxooctanoyl-CoA + NADH + H+ (R04745, EC 1.1.1.35). Catalysed by 3-hydroxyacyl-CoA dehydrogenase: fadB.
20) 3-Oxooctanoyl-CoA <=> Hexanoyl-CoA + Acetyl-CoA. Reaction R04747. No gene is listed for this step.
21) Hexanoyl-CoA => trans-Hex-2-enoyl-CoA. Hexanoyl-CoA + FAD <=> trans-Hex-2-enoyl-CoA + FADH2 (R04751, EC 1.3.3.6). Catalysed by acyl-CoA oxidase: acx.
22) trans-Hex-2-enoyl-CoA <=> (S)-Hydroxyhexanoyl-CoA. (S)-Hydroxyhexanoyl-CoA <=> trans-Hex-2-enoyl-CoA + H2O (R04749, EC 4.2.1.17). Catalysed by enoyl-CoA hydratase: echA1.
23) (S)-Hydroxyhexanoyl-CoA <=> 3-Oxohexanoyl-CoA. (S)-Hydroxyhexanoyl-CoA + NAD+ <=> 3-Oxohexanoyl-CoA + NADH + H+ (R04748, EC 1.1.1.35). Catalysed by 3-hydroxyacyl-CoA dehydrogenase: fadB.
24) 3-Oxohexanoyl-CoA <=> Butanoyl-CoA + Acetyl-CoA. Acetyl-CoA + Butanoyl-CoA <=> CoA + 3-Oxohexanoyl-CoA (R01177, EC 2.3.1.9). Catalysed by acetyl-CoA C-acetyltransferase: bktB (cauri_0586), fadA1 (cauri_0868), fadA2 (cauri_2168).
25) Butanoyl-CoA <=> Crotonoyl-CoA. Butanoyl-CoA + FAD <=> FADH2 + Crotonoyl-CoA (R01175, EC 1.3.3.6). Catalysed by acyl-CoA oxidase: acx.
26) Crotonoyl-CoA <=> (S)-3-Hydroxybutanoyl-CoA. (S)-3-Hydroxybutanoyl-CoA <=> Crotonoyl-CoA + H2O (R03026, EC 4.2.1.17). Catalysed by enoyl-CoA hydratase: echA1.
27) (S)-3-Hydroxybutanoyl-CoA <=> Acetoacetyl-CoA. (S)-3-Hydroxybutanoyl-CoA + NAD+ <=> Acetoacetyl-CoA + NADH + H+ (R01975, EC 1.1.1.35). Catalysed by 3-hydroxyacyl-CoA dehydrogenase: fadB.
28) Acetoacetyl-CoA <=> Acetyl-CoA. 2 Acetyl-CoA <=> CoA + Acetoacetyl-CoA (R00238, EC 2.3.1.9). Catalysed by acetyl-CoA C-acetyltransferase: bktB, fadA1, fadA2.

Fatty acid biosynthesis, initiation (module M00082, partly present)
1) Acetyl-CoA => Malonyl-CoA. ATP + Acetyl-CoA + HCO3- <=> ADP + Orthophosphate + Malonyl-CoA (R00742, EC 6.4.1.2). Catalysed by acetyl-CoA/propionyl-CoA/long-chain acyl-CoA carboxylase, biotin carboxylase, biotin carboxyl carrier protein: accBC1 (cauri_0555), accBC2 (cauri_0590).
2) Malonyl-CoA => Malonyl-[acyl-carrier protein]. Malonyl-CoA + Acyl-carrier protein <=> CoA + Malonyl-[acyl-carrier protein] (R01626, EC 2.3.1.-). Catalysed by fatty acid synthase, bacteria type: fas-IB, fas-IA.
3) From the substrate of step 1: Acetyl-CoA => Acetyl-[acyl-carrier protein]. Acetyl-CoA + Acyl-carrier protein <=> CoA + Acetyl-[acyl-carrier protein] (R01624, EC 2.3.1.-). Catalysed by fatty acid synthase, bacteria type: fas-IB, fas-IA.
4) Acetyl-[acyl-carrier protein] + Malonyl-[acyl-carrier protein] => Acetoacetyl-[acp]. Reaction R04355 (fas-IB, fas-IA), as in step 1 of module M00083.

Further reactions
* (6Z,9Z,12Z,15Z,18Z,21Z)-Tetracosahexaenoyl-CoA => (2E,6Z,9Z,12Z,15Z,18Z,21Z)-Tetracosaheptaenoyl-CoA. (6Z,9Z,12Z,15Z,18Z,21Z)-Tetracosahexaenoyl-CoA + Oxygen <=> (2E,6Z,9Z,12Z,15Z,18Z,21Z)-Tetracosaheptaenoyl-CoA + Hydrogen peroxide (R07934, EC 1.3.3.6). Catalysed by acyl-CoA oxidase: acx.
* (6Z,9Z,12Z,15Z,18Z)-Tetracosapentaenoyl-CoA => (2E,6Z,9Z,12Z,15Z,18Z)-Tetracosahexaenoyl-CoA. (6Z,9Z,12Z,15Z,18Z)-Tetracosapentaenoyl-CoA + Oxygen <=> (2E,6Z,9Z,12Z,15Z,18Z)-Tetracosahexaenoyl-CoA + Hydrogen peroxide (R07950, EC 1.3.3.6). Catalysed by acyl-CoA oxidase: acx.
* Hexadecanoic acid => Palmitoyl-CoA. ATP + Hexadecanoic acid + CoA <=> AMP + Palmitoyl-CoA + Diphosphate (R01280, EC 6.2.1.3). Catalysed by long-chain-fatty-acid---CoA ligase: fadD2 (cauri_0282), fadD3 (cauri_0283), fadD5 (cauri_1816).
* Hexadecanoyl-[acp] => 3-Oxostearoyl-[acp]. Hexadecanoyl-[acp] + Malonyl-[acyl-carrier protein] <=> 3-Oxostearoyl-[acp] + Acyl-carrier protein + CO2 (R07762, EC 2.3.1.-). Catalysed by fatty acid synthase, bacteria type: fas-IB, fas-IA.
* 3-Oxostearoyl-[acp] => (3R)-3-Hydroxyoctadecanoyl-[acyl-carrier protein]. 3-Oxostearoyl-[acp] + NADPH + H+ <=> (3R)-3-Hydroxyoctadecanoyl-[acyl-carrier protein] + NADP+ (R07763, EC 1.1.1.100, 2.3.1.-). Catalysed by 3-oxoacyl-[acyl-carrier protein] reductase: fabG1, fabG2; fatty acid synthase, bacteria type: fas-IB, fas-IA.
* (3R)-3-Hydroxyoctadecanoyl-[acyl-carrier protein] => (2E)-Octadecenoyl-[acp]. (3R)-3-Hydroxyoctadecanoyl-[acyl-carrier protein] <=> (2E)-Octadecenoyl-[acp] + H2O (R07764, EC 2.3.1.-). Catalysed by fatty acid synthase, bacteria type: fas-IB, fas-IA.
* (2E)-Octadecenoyl-[acp] => Octadecanoyl-[acyl-carrier protein]. (2E)-Octadecenoyl-[acp] + NADH + H+ <=> Octadecanoyl-[acyl-carrier protein] + NAD+ (R07765, EC 2.3.1.-). Catalysed by fatty acid synthase, bacteria type: fas-IB, fas-IA.
* Hexadecanoyl-[acp] => Palmitoyl-CoA. Hexadecanoyl-[acp] + CoA <=> Palmitoyl-CoA + Acyl-carrier protein (R10700, EC 2.3.1.-). Catalysed by fatty acid synthase, bacteria type: fas-IB, fas-IA.

Modules complete in this genome
* beta-Oxidation, acyl-CoA synthesis (M00086)
* Fatty acid biosynthesis, elongation (M00083)
